A KEGG organism pathway
Organism: Xenorhabdus griffiniae (Prokaryotes > Bacteria > Enterobacteria > Xenorhabdus)
Derived from the reference map by orthology, which does not show that the pathway is active here.
Only part of this genome's gene assignments is listed here.

Reaction sequence 1
1) Pyruvate => (S)-2-Acetolactate. (S)-2-Acetolactate + CO2 <=> 2 Pyruvate (R00226, EC 2.2.1.6). Catalysed by acetolactate synthase I/II/III large subunit: ilvI (QL128_04090), ilvG (QL128_19780); acetolactate synthase I/III small subunit: ilvN (QL128_04085); acetolactate synthase II small subunit: ilvM (QL128_19775).
2) (S)-2-Acetolactate <=> 3-Hydroxy-3-methyl-2-oxobutanoic acid (R05071, EC 1.1.1.86). Catalysed by ketol-acid reductoisomerase: ilvC (QL128_19750).
3) 3-Hydroxy-3-methyl-2-oxobutanoic acid => (R)-2,3-Dihydroxy-3-methylbutanoate. (R)-2,3-Dihydroxy-3-methylbutanoate + NADP+ <=> 3-Hydroxy-3-methyl-2-oxobutanoic acid + NADPH + H+ (R04440, EC 1.1.1.86). Catalysed by ketol-acid reductoisomerase: ilvC.
- Alternative to steps 2-3: (S)-2-Acetolactate => (R)-2,3-Dihydroxy-3-methylbutanoate. (R)-2,3-Dihydroxy-3-methylbutanoate + NADP+ <=> (S)-2-Acetolactate + NADPH + H+ (R04439, EC 1.1.1.86). Catalysed by ketol-acid reductoisomerase: ilvC.
4) (R)-2,3-Dihydroxy-3-methylbutanoate => 3-Methyl-2-oxobutanoic acid. (R)-2,3-Dihydroxy-3-methylbutanoate <=> 3-Methyl-2-oxobutanoic acid + H2O (R04441, EC 4.2.1.9). Catalysed by dihydroxy-acid dehydratase: ilvD (QL128_19765).
5) 3-Methyl-2-oxobutanoic acid <=> L-Valine. L-Valine + 2-Oxoglutarate <=> 3-Methyl-2-oxobutanoic acid + L-Glutamate (R01214, EC 2.6.1.42). Catalysed by branched-chain amino acid aminotransferase: QL128_19770.
6) New starting compound: 2-Oxobutanoate => (S)-2-Aceto-2-hydroxybutanoate. Pyruvate + 2-Oxobutanoate <=> (S)-2-Aceto-2-hydroxybutanoate + CO2 (R08648, EC 2.2.1.6). Catalysed by acetolactate synthase I/II/III large subunit: ilvI, ilvG; acetolactate synthase I/III small subunit: ilvN; acetolactate synthase II small subunit: ilvM.
7) (S)-2-Aceto-2-hydroxybutanoate <=> (R)-3-Hydroxy-3-methyl-2-oxopentanoate (R05069, EC 1.1.1.86). Catalysed by ketol-acid reductoisomerase: ilvC.
8) (R)-3-Hydroxy-3-methyl-2-oxopentanoate => (R)-2,3-Dihydroxy-3-methylpentanoate. (R)-2,3-Dihydroxy-3-methylpentanoate + NADP+ <=> (R)-3-Hydroxy-3-methyl-2-oxopentanoate + NADPH + H+ (R05068, EC 1.1.1.86). Catalysed by ketol-acid reductoisomerase: ilvC.
9) (R)-2,3-Dihydroxy-3-methylpentanoate => (S)-3-Methyl-2-oxopentanoic acid. (R)-2,3-Dihydroxy-3-methylpentanoate <=> (S)-3-Methyl-2-oxopentanoic acid + H2O (R05070, EC 4.2.1.9). Catalysed by dihydroxy-acid dehydratase: ilvD.
10) (S)-3-Methyl-2-oxopentanoic acid <=> L-Isoleucine. L-Isoleucine + 2-Oxoglutarate <=> (S)-3-Methyl-2-oxopentanoic acid + L-Glutamate (R02199, EC 2.6.1.42). Catalysed by branched-chain amino acid aminotransferase: QL128_19770.

Reaction sequence 2
1) 5-Phospho-alpha-D-ribose 1-diphosphate => 1-(5-Phospho-D-ribosyl)-ATP. 1-(5-Phospho-D-ribosyl)-ATP + Diphosphate <=> ATP + 5-Phospho-alpha-D-ribose 1-diphosphate (R01071, EC 2.4.2.17). Catalysed by ATP phosphoribosyltransferase: hisG (QL128_12855).
2) 1-(5-Phospho-D-ribosyl)-ATP => Phosphoribosyl-AMP. 1-(5-Phospho-D-ribosyl)-ATP + H2O <=> Phosphoribosyl-AMP + Diphosphate (R04035, EC 3.6.1.31). Catalysed by phosphoribosyl-AMP cyclohydrolase / phosphoribosyl-ATP pyrophosphohydrolase: hisIE (QL128_12890).
3) Phosphoribosyl-AMP => 5-(5-Phospho-D-ribosylaminoformimino)-1-(5-phosphoribosyl)-imidazole-4-carboxamide. Phosphoribosyl-AMP + H2O <=> 5-(5-Phospho-D-ribosylaminoformimino)-1-(5-phosphoribosyl)-imidazole-4-carboxamide (R04037, EC 3.5.4.19). Catalysed by phosphoribosyl-AMP cyclohydrolase / phosphoribosyl-ATP pyrophosphohydrolase: hisIE.
4) 5-(5-Phospho-D-ribosylaminoformimino)-1-(5-phosphoribosyl)-imidazole-4-carboxamide <=> N-(5'-Phospho-D-1'-ribulosylformimino)-5-amino-1-(5''-phospho-D-ribosyl)-4-imidazolecarboxamide (R04640, EC 5.3.1.16). Catalysed by phosphoribosylformimino-5-aminoimidazole carboxamide ribotide isomerase: hisA (QL128_12880).
5) N-(5'-Phospho-D-1'-ribulosylformimino)-5-amino-1-(5''-phospho-D-ribosyl)-4-imidazolecarboxamide => D-erythro-1-(Imidazol-4-yl)glycerol 3-phosphate. N-(5'-Phospho-D-1'-ribulosylformimino)-5-amino-1-(5''-phospho-D-ribosyl)-4-imidazolecarboxamide + L-Glutamine <=> D-erythro-1-(Imidazol-4-yl)glycerol 3-phosphate + 1-(5'-Phosphoribosyl)-5-amino-4-imidazolecarboxamide + L-Glutamate (R04558, EC 4.3.2.10). Catalysed by imidazole glycerol-phosphate synthase subunit HisF: hisF (QL128_12885); imidazole glycerol-phosphate synthase subunit HisH: hisH (QL128_12875).
6) D-erythro-1-(Imidazol-4-yl)glycerol 3-phosphate => 3-(Imidazol-4-yl)-2-oxopropyl phosphate. D-erythro-1-(Imidazol-4-yl)glycerol 3-phosphate <=> 3-(Imidazol-4-yl)-2-oxopropyl phosphate + H2O (R03457, EC 4.2.1.19). Catalysed by imidazoleglycerol-phosphate dehydratase / histidinol-phosphatase: hisB (QL128_12870).
7) 3-(Imidazol-4-yl)-2-oxopropyl phosphate => L-Histidinol phosphate. L-Histidinol phosphate + 2-Oxoglutarate <=> 3-(Imidazol-4-yl)-2-oxopropyl phosphate + L-Glutamate (R03243, EC 2.6.1.9). Catalysed by histidinol-phosphate aminotransferase: hisC (QL128_12865), QL128_18210.
8) L-Histidinol phosphate => L-Histidinol. L-Histidinol phosphate + H2O <=> L-Histidinol + Orthophosphate (R03013, EC 3.1.3.15). Catalysed by imidazoleglycerol-phosphate dehydratase / histidinol-phosphatase: hisB; histidinol-phosphatase: QL128_13485.
9) L-Histidinol => L-Histidinal. L-Histidinol + NAD+ <=> L-Histidinal + NADH + H+ (R03012, EC 1.1.1.23). Catalysed by histidinol dehydrogenase: hisD (QL128_12860).
10) L-Histidinal => L-Histidine. L-Histidinal + H2O + NAD+ <=> L-Histidine + NADH + H+ (R01163, EC 1.1.1.23). Catalysed by histidinol dehydrogenase: hisD.

Reaction sequence 3
1) Phosphoenolpyruvate + D-Erythrose 4-phosphate => 2-Dehydro-3-deoxy-D-arabino-heptonate 7-phosphate. Phosphoenolpyruvate + D-Erythrose 4-phosphate + H2O <=> 2-Dehydro-3-deoxy-D-arabino-heptonate 7-phosphate + Orthophosphate (R01826, EC 2.5.1.54). Catalysed by 3-deoxy-7-phosphoheptulonate synthase: QL128_09330, aroG (QL128_13280), QL128_14230.
2) 2-Dehydro-3-deoxy-D-arabino-heptonate 7-phosphate => 3-Dehydroquinate. 2-Dehydro-3-deoxy-D-arabino-heptonate 7-phosphate <=> 3-Dehydroquinate + Orthophosphate (R03083, EC 4.2.3.4). Catalysed by 3-dehydroquinate synthase: aroB (QL128_00265).
3) 3-Dehydroquinate => 3-Dehydroshikimate. 3-Dehydroquinate <=> 3-Dehydroshikimate + H2O (R03084, EC 4.2.1.10). Catalysed by 3-dehydroquinate dehydratase II: aroQ (QL128_02235).
4) 3-Dehydroshikimate => Shikimate. Shikimate + NADP+ <=> 3-Dehydroshikimate + NADPH + H+ (R02413, EC 1.1.1.25). Catalysed by shikimate dehydrogenase: aroE (QL128_19845).
5) Shikimate => Shikimate 3-phosphate. ATP + Shikimate <=> ADP + Shikimate 3-phosphate (R02412, EC 2.7.1.71). Catalysed by shikimate kinase: aroK (QL128_00270), aroL (QL128_14340).
6) Shikimate 3-phosphate => 5-O-(1-Carboxyvinyl)-3-phosphoshikimate. Phosphoenolpyruvate + Shikimate 3-phosphate <=> Orthophosphate + 5-O-(1-Carboxyvinyl)-3-phosphoshikimate (R03460, EC 2.5.1.19). Catalysed by 3-phosphoshikimate 1-carboxyvinyltransferase: aroA (QL128_12655).
7) 5-O-(1-Carboxyvinyl)-3-phosphoshikimate => Chorismate. 5-O-(1-Carboxyvinyl)-3-phosphoshikimate <=> Chorismate + Orthophosphate (R01714, EC 4.2.3.5). Catalysed by chorismate synthase: aroC (QL128_06850).

Reaction sequence 4
1) Chorismate => Anthranilate. Chorismate + Ammonia <=> Anthranilate + Pyruvate + H2O (R00985, EC 4.1.3.27). Catalysed by anthranilate synthase component I: QL128_09935; anthranilate synthase component II: QL128_09930. Alternatively: Chorismate + L-Glutamine <=> Anthranilate + Pyruvate + L-Glutamate (R00986, EC 4.1.3.27). Catalysed by anthranilate synthase component I: QL128_09935; anthranilate synthase component II: QL128_09930.
2) Anthranilate => N-(5-Phospho-D-ribosyl)anthranilate. N-(5-Phospho-D-ribosyl)anthranilate + Diphosphate <=> Anthranilate + 5-Phospho-alpha-D-ribose 1-diphosphate (R01073, EC 2.4.2.18). Catalysed by anthranilate phosphoribosyltransferase: trpD (QL128_09925).
3) N-(5-Phospho-D-ribosyl)anthranilate <=> 1-(2-Carboxyphenylamino)-1-deoxy-D-ribulose 5-phosphate (R03509, EC 5.3.1.24). Catalysed by indole-3-glycerol phosphate synthase / phosphoribosylanthranilate isomerase: trpCF (QL128_09920).
4) 1-(2-Carboxyphenylamino)-1-deoxy-D-ribulose 5-phosphate => Indoleglycerol phosphate. 1-(2-Carboxyphenylamino)-1-deoxy-D-ribulose 5-phosphate <=> Indoleglycerol phosphate + CO2 + H2O (R03508, EC 4.1.1.48). Catalysed by indole-3-glycerol phosphate synthase / phosphoribosylanthranilate isomerase: trpCF.
5) Indoleglycerol phosphate => L-Tryptophan. L-Serine + Indoleglycerol phosphate <=> L-Tryptophan + D-Glyceraldehyde 3-phosphate + H2O (R02722, EC 4.2.1.20). Catalysed by tryptophan synthase alpha chain: trpA (QL128_09910); tryptophan synthase beta chain: trpB (QL128_09915).

Reaction sequence 5
1) Glycerone phosphate <=> D-Glyceraldehyde 3-phosphate. D-Glyceraldehyde 3-phosphate <=> Glycerone phosphate (R01015, EC 5.3.1.1). Catalysed by triosephosphate isomerase (TIM): tpiA (QL128_20385).
2) D-Glyceraldehyde 3-phosphate <=> 3-Phospho-D-glyceroyl phosphate. D-Glyceraldehyde 3-phosphate + Orthophosphate + NAD+ <=> 3-Phospho-D-glyceroyl phosphate + NADH + H+ (R01061, EC 1.2.1.12). Catalysed by glyceraldehyde 3-phosphate dehydrogenase (phosphorylating): gapA (QL128_09725).
3) 3-Phospho-D-glyceroyl phosphate <=> 3-Phospho-D-glycerate. ATP + 3-Phospho-D-glycerate <=> ADP + 3-Phospho-D-glyceroyl phosphate (R01512, EC 2.7.2.3). Catalysed by phosphoglycerate kinase: pgk (QL128_15765).
4) 3-Phospho-D-glycerate <=> 2-Phospho-D-glycerate. 2-Phospho-D-glycerate <=> 3-Phospho-D-glycerate (R01518, EC 5.4.2.11). Catalysed by 2,3-bisphosphoglycerate-dependent phosphoglycerate mutase: gpmA (QL128_13275); 2,3-bisphosphoglycerate-dependent phosphoglycerate mutase: gpmB (QL128_17405).
5) 2-Phospho-D-glycerate <=> Phosphoenolpyruvate. 2-Phospho-D-glycerate <=> Phosphoenolpyruvate + H2O (R00658, EC 4.2.1.11). Catalysed by enolase 1/2/3: eno (QL128_04240).
6) Phosphoenolpyruvate => Pyruvate. ATP + Pyruvate <=> ADP + Phosphoenolpyruvate (R00200, EC 2.7.1.40). Catalysed by pyruvate kinase: pykF (QL128_09370), pyk (QL128_10770).

Reaction sequence 6
1) L-Glutamate => N-Acetyl-L-glutamate. Acetyl-CoA + L-Glutamate <=> CoA + N-Acetyl-L-glutamate (R00259, EC 2.3.1.1). Catalysed by amino-acid N-acetyltransferase: argA (QL128_18010).
2) N-Acetyl-L-glutamate => N-Acetyl-L-glutamate 5-phosphate. ATP + N-Acetyl-L-glutamate <=> ADP + N-Acetyl-L-glutamate 5-phosphate (R02649, EC 2.7.2.8). Catalysed by acetylglutamate kinase: argB (QL128_20160).
3) N-Acetyl-L-glutamate 5-phosphate => N-Acetyl-L-glutamate 5-semialdehyde. N-Acetyl-L-glutamate 5-semialdehyde + Orthophosphate + NADP+ <=> N-Acetyl-L-glutamate 5-phosphate + NADPH + H+ (R03443, EC 1.2.1.38). Catalysed by N-acetyl-gamma-glutamyl-phosphate reductase: argC (QL128_20165).
4) N-Acetyl-L-glutamate 5-semialdehyde => N-Acetylornithine. N-Acetylornithine + 2-Oxoglutarate <=> N-Acetyl-L-glutamate 5-semialdehyde + L-Glutamate (R02283, EC 2.6.1.11). Catalysed by acetylornithine/N-succinyldiaminopimelate aminotransferase: QL128_01565.
5) N-Acetylornithine => L-Ornithine. N-Acetylornithine + H2O <=> Acetate + L-Ornithine (R00669, EC 3.5.1.16). Catalysed by acetylornithine deacetylase: argE (QL128_20170).

Reaction sequence 7
1) D-Fructose 6-phosphate + D-Glyceraldehyde 3-phosphate <=> D-Erythrose 4-phosphate + D-Xylulose 5-phosphate (R01067, EC 2.2.1.1). Catalysed by transketolase: tkt (QL128_15775).
2) D-Erythrose 4-phosphate + D-Fructose 6-phosphate <=> Sedoheptulose 7-phosphate + D-Glyceraldehyde 3-phosphate. Sedoheptulose 7-phosphate + D-Glyceraldehyde 3-phosphate <=> D-Erythrose 4-phosphate + D-Fructose 6-phosphate (R08575, EC 2.2.1.2). Catalysed by transaldolase: tal (QL128_17445).
3) Sedoheptulose 7-phosphate + D-Glyceraldehyde 3-phosphate <=> D-Ribose 5-phosphate + D-Xylulose 5-phosphate (R01641, EC 2.2.1.1). Catalysed by transketolase: tkt.
4) D-Xylulose 5-phosphate <=> D-Ribulose 5-phosphate. D-Ribulose 5-phosphate <=> D-Xylulose 5-phosphate (R01529, EC 5.1.3.1). Catalysed by ribulose-phosphate 3-epimerase: rpe (QL128_00250).
5) D-Ribulose 5-phosphate <=> D-Ribose 5-phosphate. D-Ribose 5-phosphate <=> D-Ribulose 5-phosphate (R01056, EC 5.3.1.6). Catalysed by ribose 5-phosphate isomerase A: rpiA (QL128_04615).

Reaction sequence 8
1) 3-Phospho-D-glycerate <=> 3-Phosphonooxypyruvate. 3-Phospho-D-glycerate + NAD+ <=> 3-Phosphonooxypyruvate + NADH + H+ (R01513, EC 1.1.1.95). Catalysed by D-3-phosphoglycerate dehydrogenase / 2-oxoglutarate reductase: serA (QL128_04620).
2) 3-Phosphonooxypyruvate <=> O-Phospho-L-serine. O-Phospho-L-serine + 2-Oxoglutarate <=> 3-Phosphonooxypyruvate + L-Glutamate (R04173, EC 2.6.1.52). Catalysed by phosphoserine aminotransferase: serC (QL128_12660).
3) O-Phospho-L-serine => L-Serine. O-Phospho-L-serine + H2O <=> L-Serine + Orthophosphate (R00582, EC 3.1.3.3). Catalysed by phosphoserine phosphatase: serB (QL128_17355).

Reaction sequence 9
1) Chorismate <=> Prephenate (R01715, EC 5.4.99.5). Catalysed by chorismate mutase / prephenate dehydratase: pheA (QL128_14220); chorismate mutase / prephenate dehydrogenase: tyrA (QL128_14225).
2) Prephenate => Phenylpyruvate. Prephenate <=> Phenylpyruvate + H2O + CO2 (R01373, EC 4.2.1.51). Catalysed by chorismate mutase / prephenate dehydratase: pheA.
3) Phenylpyruvate => L-Phenylalanine. L-Phenylalanine + 2-Oxoglutarate <=> Phenylpyruvate + L-Glutamate (R00694, EC 2.6.1.1, 2.6.1.57, 2.6.1.9). Catalysed by aspartate aminotransferase: QL128_12555; histidinol-phosphate aminotransferase: hisC, QL128_18210; aromatic-amino-acid transaminase: QL128_03460.

Reaction sequence 10
1) Chorismate => Prephenate. Reaction R01715 (pheA, tyrA), as in step 1 of reaction sequence 9.
2) Prephenate => 3-(4-Hydroxyphenyl)pyruvate. Prephenate + NAD+ <=> 3-(4-Hydroxyphenyl)pyruvate + CO2 + NADH + H+ (R01728, EC 1.3.1.12). Catalysed by chorismate mutase / prephenate dehydrogenase: tyrA.
3) 3-(4-Hydroxyphenyl)pyruvate => L-Tyrosine. L-Tyrosine + 2-Oxoglutarate <=> 3-(4-Hydroxyphenyl)pyruvate + L-Glutamate (R00734, EC 2.6.1.1, 2.6.1.57, 2.6.1.9). Catalysed by aspartate aminotransferase: QL128_12555; histidinol-phosphate aminotransferase: hisC, QL128_18210; aromatic-amino-acid transaminase: QL128_03460.

Reaction sequence 11
1) Oxaloacetate + Acetyl-CoA => Citrate. Citrate + CoA <=> Acetyl-CoA + H2O + Oxaloacetate (R00351, EC 2.3.3.1, 2.3.3.5). Catalysed by citrate synthase: QL128_13395; 2-methylcitrate synthase: prpC (QL128_05165).
2) Citrate => Isocitrate. Citrate <=> cis-Aconitate + H2O (R01325, EC 4.2.1.3). Catalysed by aconitate hydratase: acnA (QL128_09990); aconitate hydratase 2 / 2-methylisocitrate dehydratase: acnB (QL128_04555). Then: Isocitrate <=> cis-Aconitate + H2O (R01900, EC 4.2.1.3). Catalysed by aconitate hydratase: acnA; aconitate hydratase 2 / 2-methylisocitrate dehydratase: acnB. Alternatively: Citrate <=> Isocitrate (R01324, EC 4.2.1.3). Catalysed by aconitate hydratase: acnA; aconitate hydratase 2 / 2-methylisocitrate dehydratase: acnB.
3) Isocitrate => 2-Oxoglutarate. Isocitrate + NADP+ <=> Oxalosuccinate + NADPH + H+ (R01899, EC 1.1.1.42). Catalysed by isocitrate dehydrogenase: icd (QL128_07785). Then: Oxalosuccinate <=> 2-Oxoglutarate + CO2 (R00268, EC 1.1.1.42). Catalysed by isocitrate dehydrogenase: icd. Alternatively: Isocitrate + NADP+ <=> 2-Oxoglutarate + CO2 + NADPH + H+ (R00267, EC 1.1.1.42). Catalysed by isocitrate dehydrogenase: icd.

Reaction sequence 12
1) L-Glutamate => L-Glutamyl 5-phosphate. ATP + L-Glutamate <=> ADP + L-Glutamyl 5-phosphate (R00239, EC 2.7.2.11). Catalysed by glutamate 5-kinase: proB (QL128_14350).
2) L-Glutamyl 5-phosphate => L-Glutamate 5-semialdehyde. L-Glutamate 5-semialdehyde + Orthophosphate + NADP+ <=> L-Glutamyl 5-phosphate + NADPH + H+ (R03313, EC 1.2.1.41). Catalysed by glutamate-5-semialdehyde dehydrogenase: proA (QL128_14345).
3) L-Glutamate 5-semialdehyde => (S)-1-Pyrroline-5-carboxylate. L-Glutamate 5-semialdehyde <=> (S)-1-Pyrroline-5-carboxylate + H2O (R03314). Non-enzymatic.
4) (S)-1-Pyrroline-5-carboxylate => L-Proline. L-Proline + NADP+ <=> (S)-1-Pyrroline-5-carboxylate + NADPH + H+ (R01251, EC 1.5.1.2). Catalysed by pyrroline-5-carboxylate reductase: proC (QL128_14535).

Reaction sequence 13
1) Carbamoyl phosphate + L-Ornithine => L-Citrulline. Carbamoyl phosphate + L-Ornithine <=> Orthophosphate + L-Citrulline (R01398, EC 2.1.3.3). Catalysed by ornithine carbamoyltransferase: argF (QL128_18790).
2) L-Citrulline + L-Aspartate => N-(L-Arginino)succinate. ATP + L-Citrulline + L-Aspartate <=> AMP + Diphosphate + N-(L-Arginino)succinate (R01954, EC 6.3.4.5). Catalysed by argininosuccinate synthase: QL128_20155.
3) N-(L-Arginino)succinate => L-Arginine + Fumarate. N-(L-Arginino)succinate <=> Fumarate + L-Arginine (R01086, EC 4.3.2.1). Catalysed by argininosuccinate lyase: argH (QL128_20150).

Reaction sequence 14
1) L-Serine => O-Acetyl-L-serine. L-Serine + Acetyl-CoA <=> O-Acetyl-L-serine + CoA (R00586, EC 2.3.1.30). Catalysed by serine O-acetyltransferase: cysE (QL128_20540).
2) O-Acetyl-L-serine + Hydrogen sulfide => L-Cysteine. O-Acetyl-L-serine + Hydrogen sulfide <=> L-Cysteine + Acetate (R00897, EC 2.5.1.47). Catalysed by cysteine synthase: cysK (QL128_06630), QL128_16680.

Reaction sequence 15
1) L-Serine + L-Homocysteine => L-Cystathionine. L-Serine + L-Homocysteine <=> L-Cystathionine + H2O (R01290, EC 4.2.1.22). Catalysed by cystathionine beta-synthase: QL128_04130.
2) L-Cystathionine => L-Cysteine. L-Cystathionine + H2O <=> L-Cysteine + Ammonia + 2-Oxobutanoate (R01001, EC 4.4.1.1). Catalysed by cystathionine gamma-lyase: QL128_04125, QL128_18865.

Reaction sequence 16 (genes listed for only part of it)
1) L-Aspartate => 4-Phospho-L-aspartate. ATP + L-Aspartate <=> ADP + 4-Phospho-L-aspartate (R00480, EC 2.7.2.4). Catalysed by aspartate kinase: lysC (QL128_03375); bifunctional aspartokinase / homoserine dehydrogenase 1: thrA (QL128_17425); bifunctional aspartokinase / homoserine dehydrogenase 2: QL128_20290.
2) 4-Phospho-L-aspartate => L-Aspartate 4-semialdehyde. Reaction R02291.
3) L-Aspartate 4-semialdehyde => (2S,4S)-4-Hydroxy-2,3,4,5-tetrahydrodipicolinate. L-Aspartate 4-semialdehyde + Pyruvate <=> (2S,4S)-4-Hydroxy-2,3,4,5-tetrahydrodipicolinate + H2O (R10147, EC 4.3.3.7). Catalysed by 4-hydroxy-tetrahydrodipicolinate synthase: dapA (QL128_08020).
4) (2S,4S)-4-Hydroxy-2,3,4,5-tetrahydrodipicolinate => 2,3,4,5-Tetrahydrodipicolinate. 2,3,4,5-Tetrahydrodipicolinate + NAD+ + H2O <=> (2S,4S)-4-Hydroxy-2,3,4,5-tetrahydrodipicolinate + NADH + H+ (R04198, EC 1.17.1.8). Catalysed by 4-hydroxy-tetrahydrodipicolinate reductase: dapB (QL128_17540). Alternatively: 2,3,4,5-Tetrahydrodipicolinate + NADP+ + H2O <=> (2S,4S)-4-Hydroxy-2,3,4,5-tetrahydrodipicolinate + NADPH + H+ (R04199, EC 1.17.1.8). Catalysed by 4-hydroxy-tetrahydrodipicolinate reductase: dapB.
5) 2,3,4,5-Tetrahydrodipicolinate => N-Succinyl-2-L-amino-6-oxoheptanedioate. Succinyl-CoA + 2,3,4,5-Tetrahydrodipicolinate + H2O <=> CoA + N-Succinyl-2-L-amino-6-oxoheptanedioate (R04365, EC 2.3.1.117). Catalysed by 2,3,4,5-tetrahydropyridine-2,6-dicarboxylate N-succinyltransferase: dapD (QL128_03165).
6) N-Succinyl-2-L-amino-6-oxoheptanedioate => N-Succinyl-LL-2,6-diaminoheptanedioate. N-Succinyl-LL-2,6-diaminoheptanedioate + 2-Oxoglutarate <=> N-Succinyl-2-L-amino-6-oxoheptanedioate + L-Glutamate (R04475, EC 2.6.1.17). Catalysed by acetylornithine/N-succinyldiaminopimelate aminotransferase: QL128_01565.
7) N-Succinyl-LL-2,6-diaminoheptanedioate => LL-2,6-Diaminoheptanedioate. N-Succinyl-LL-2,6-diaminoheptanedioate + H2O <=> Succinate + LL-2,6-Diaminoheptanedioate (R02734, EC 3.5.1.18). Catalysed by succinyl-diaminopimelate desuccinylase: dapE (QL128_08060).
8) LL-2,6-Diaminoheptanedioate <=> meso-2,6-Diaminoheptanedioate (R02735, EC 5.1.1.7). Catalysed by diaminopimelate epimerase: dapF (QL128_19590).
9) meso-2,6-Diaminoheptanedioate => L-Lysine. meso-2,6-Diaminoheptanedioate <=> L-Lysine + CO2 (R00451, EC 4.1.1.20). Catalysed by diaminopimelate decarboxylase: lysA (QL128_14480).

Reaction sequence 17 (genes listed for only part of it)
1) L-Aspartate => 4-Phospho-L-aspartate. Reaction R00480 (lysC, thrA, QL128_20290), as in step 1 of reaction sequence 16.
2) 4-Phospho-L-aspartate => L-Aspartate 4-semialdehyde. Reaction R02291.
3) L-Aspartate 4-semialdehyde => L-Homoserine. L-Homoserine + NAD+ <=> L-Aspartate 4-semialdehyde + NADH + H+ (R01773, EC 1.1.1.3). Catalysed by bifunctional aspartokinase / homoserine dehydrogenase 1: thrA; bifunctional aspartokinase / homoserine dehydrogenase 2: QL128_20290. Alternatively: L-Homoserine + NADP+ <=> L-Aspartate 4-semialdehyde + NADPH + H+ (R01775, EC 1.1.1.3). Catalysed by bifunctional aspartokinase / homoserine dehydrogenase 1: thrA; bifunctional aspartokinase / homoserine dehydrogenase 2: QL128_20290.
4) L-Homoserine => O-Succinyl-L-homoserine. Succinyl-CoA + L-Homoserine <=> CoA + O-Succinyl-L-homoserine (R01777, EC 2.3.1.46). Catalysed by homoserine O-succinyltransferase/O-acetyltransferase: metA (QL128_03345).
5) O-Succinyl-L-homoserine => L-Cystathionine. O-Succinyl-L-homoserine + L-Cysteine <=> L-Cystathionine + Succinate (R03260, EC 2.5.1.48). Catalysed by cystathionine gamma-synthase: metB (QL128_20295).
6) From the product of step 3: L-Homoserine => O-Phospho-L-homoserine. ATP + L-Homoserine <=> ADP + O-Phospho-L-homoserine (R01771, EC 2.7.1.39). Catalysed by homoserine kinase: thrB (QL128_17430).
7) O-Phospho-L-homoserine => L-Cystathionine. Reaction R13363.
8) L-Cystathionine => L-Homocysteine. L-Cystathionine + H2O <=> L-Homocysteine + Ammonia + Pyruvate (R01286, EC 4.4.1.13). Catalysed by cysteine-S-conjugate beta-lyase: metC (QL128_17330).
9) L-Homocysteine => L-Methionine. 5-Methyltetrahydropteroyltri-L-glutamate + L-Homocysteine <=> Tetrahydropteroyltri-L-glutamate + L-Methionine (R04405, EC 2.1.1.14). Catalysed by 5-methyltetrahydropteroyltriglutamate--homocysteine methyltransferase: metE (QL128_03525).

Reaction sequence 18 (genes listed for only part of it)
1) L-Methionine => S-Adenosyl-L-methionine. Orthophosphate + Diphosphate + S-Adenosyl-L-methionine <=> ATP + L-Methionine + H2O (R00177, EC 2.5.1.6). Catalysed by S-adenosylmethionine synthetase: metK (QL128_04205).
2) S-Adenosyl-L-methionine => S-Adenosyl-L-homocysteine. Reaction R10404.
3) S-Adenosyl-L-homocysteine => S-Ribosyl-L-homocysteine. S-Adenosyl-L-homocysteine + H2O <=> S-Ribosyl-L-homocysteine + Adenine (R00194, EC 3.2.2.9). Catalysed by adenosylhomocysteine nucleosidase: mtnN (QL128_04280).
4) S-Ribosyl-L-homocysteine => L-Homocysteine. S-Ribosyl-L-homocysteine <=> (S)-4,5-Dihydroxypentane-2,3-dione + L-Homocysteine (R01291, EC 4.4.1.21). Catalysed by S-ribosylhomocysteine lyase: luxS (QL128_14275).
5) L-Homocysteine => L-Cystathionine. Reaction R10305.
6) L-Cystathionine => L-Cysteine. Reaction R01001 (QL128_04125, QL128_18865), as in step 2 of reaction sequence 15.

Reaction sequence 19 (genes listed for only part of it)
1) Pyruvate => (R)-2-Methylmalate. Reaction R07399.
2) (R)-2-Methylmalate => 2-Methylmaleate. (R)-2-Methylmalate <=> 2-Methylmaleate + H2O (R03896, EC 4.2.1.35). Catalysed by 3-isopropylmalate/(R)-2-methylmalate dehydratase large subunit: QL128_14560; 3-isopropylmalate/(R)-2-methylmalate dehydratase small subunit: QL128_14555.
3) 2-Methylmaleate => D-erythro-3-Methylmalate. 2-Methylmaleate + H2O <=> D-erythro-3-Methylmalate (R03898, EC 4.2.1.35). Catalysed by 3-isopropylmalate/(R)-2-methylmalate dehydratase large subunit: QL128_14560; 3-isopropylmalate/(R)-2-methylmalate dehydratase small subunit: QL128_14555.
4) D-erythro-3-Methylmalate => 2-Oxobutanoate. 2-Oxobutanoate + CO2 + NADH + H+ <=> D-erythro-3-Methylmalate + NAD+ (R00994, EC 1.1.1.85). Catalysed by 3-isopropylmalate dehydrogenase: leuB (QL128_04110).

Reaction sequence 20 (genes listed for only part of it)
1) D-Ribulose 5-phosphate + Formaldehyde <=> D-arabino-Hex-3-ulose 6-phosphate. Reaction R05338.
2) D-arabino-Hex-3-ulose 6-phosphate <=> D-Fructose 6-phosphate. Reaction R05339.
3) D-Fructose 6-phosphate <=> D-Fructose 1,6-bisphosphate. ATP + D-Fructose 6-phosphate <=> ADP + D-Fructose 1,6-bisphosphate (R00756, EC 2.7.1.11). Catalysed by 6-phosphofructokinase 1: pfkA (QL128_20395).
4) D-Fructose 1,6-bisphosphate <=> D-Glyceraldehyde 3-phosphate. D-Fructose 1,6-bisphosphate <=> Glycerone phosphate + D-Glyceraldehyde 3-phosphate (R01068, EC 4.1.2.13). Catalysed by fructose-bisphosphate aldolase, class II: fbaA (QL128_15760); fructose-bisphosphate aldolase, class I: fbaB (QL128_07880).

Further reactions
- N-Acetyl-L-citrulline => L-Citrulline. N-Acetyl-L-citrulline + H2O <=> Acetate + L-Citrulline (R09107, EC 3.5.1.16). Catalysed by acetylornithine deacetylase: argE.
- L-Threonine => 2-Oxobutanoate. L-Threonine <=> 2-Oxobutanoate + Ammonia (R00996, EC 4.3.1.19). Catalysed by threonine dehydratase: ilvA (QL128_19760).
- O-Phospho-L-homoserine => L-Threonine. O-Phospho-L-homoserine + H2O <=> L-Threonine + Orthophosphate (R01466, EC 4.2.3.1). Catalysed by threonine synthase: thrC (QL128_17435).
- Prephenate => L-Arogenate. Oxaloacetate + L-Arogenate <=> L-Aspartate + Prephenate (R01731, EC 2.6.1.57). Catalysed by aromatic-amino-acid transaminase: QL128_03460.
- L-Arogenate => L-Phenylalanine. L-Arogenate <=> L-Phenylalanine + H2O + CO2 (R00691, EC 4.2.1.51). Catalysed by chorismate mutase / prephenate dehydratase: pheA.
- D-Ribose 5-phosphate => 5-Phospho-alpha-D-ribose 1-diphosphate. ATP + D-Ribose 5-phosphate <=> AMP + 5-Phospho-alpha-D-ribose 1-diphosphate (R01049, EC 2.7.6.1). Catalysed by ribose-phosphate pyrophosphokinase: prs (QL128_11160).
- 3-Methyl-2-oxobutanoic acid => alpha-Isopropylmalate. alpha-Isopropylmalate + CoA <=> Acetyl-CoA + 3-Methyl-2-oxobutanoic acid + H2O (R01213, EC 2.3.3.13). Catalysed by 2-isopropylmalate synthase: leuA (QL128_04105), QL128_08970.
- alpha-Isopropylmalate => (2R,3S)-3-Isopropylmalate. (2R,3S)-3-Isopropylmalate <=> alpha-Isopropylmalate (R10170, EC 4.2.1.33). Catalysed by 3-isopropylmalate/(R)-2-methylmalate dehydratase large subunit: QL128_14560; 3-isopropylmalate/(R)-2-methylmalate dehydratase small subunit: QL128_14555.
- (2R,3S)-3-Isopropylmalate => 4-Methyl-2-oxopentanoate. (2R,3S)-3-Isopropylmalate + NAD+ <=> 4-Methyl-2-oxopentanoate + CO2 + NADH + H+ (R10052, EC 1.1.1.85). Catalysed by 3-isopropylmalate dehydrogenase: leuB.
- L-Aspartate <=> Oxaloacetate. L-Aspartate + 2-Oxoglutarate <=> Oxaloacetate + L-Glutamate (R00355, EC 2.6.1.1). Catalysed by aspartate aminotransferase: QL128_12555.
- L-Aspartate => L-Asparagine. ATP + L-Aspartate + Ammonia <=> AMP + Diphosphate + L-Asparagine (R00483, EC 6.3.1.1). Catalysed by aspartate--ammonia ligase: asnA (QL128_00150).
- L-Aspartate => L-Asparagine. ATP + L-Aspartate + L-Glutamine + H2O <=> AMP + Diphosphate + L-Asparagine + L-Glutamate (R00578, EC 6.3.5.4). Catalysed by asparagine synthase (glutamine-hydrolysing): asnB (QL128_01990).
- L-Glutamate => L-Glutamine. ATP + L-Glutamate + Ammonia <=> ADP + Orthophosphate + L-Glutamine (R00253, EC 6.3.1.2). Catalysed by glutamine synthetase: glnA (QL128_00910).
- L-Glutamine => L-Glutamate. 2 L-Glutamate + NADP+ <=> L-Glutamine + 2-Oxoglutarate + NADPH + H+ (R00114, EC 1.4.1.13). Catalysed by glutamate synthase (NADPH) large chain: gltB (QL128_02500); glutamate synthase (NADPH) small chain: QL128_02495.
- Glycine <=> L-Serine. 5,10-Methylenetetrahydrofolate + Glycine + H2O <=> Tetrahydrofolate + L-Serine (R00945, EC 2.1.2.1). Catalysed by glycine hydroxymethyltransferase: glyA (QL128_06415).
- L-Serine => Pyruvate. L-Serine <=> Pyruvate + Ammonia (R00220, EC 4.3.1.17, 4.3.1.19). Catalysed by L-serine dehydratase: QL128_08175; threonine dehydratase: ilvA.
- 2-Oxoglutarate <=> L-Glutamate. L-Alanine + 2-Oxoglutarate <=> Pyruvate + L-Glutamate (R00258, EC 2.6.1.2). Catalysed by alanine-synthesizing transaminase: QL128_07110.
- (S)-1-Pyrroline-5-carboxylate => L-Proline. L-Proline + NAD+ <=> (S)-1-Pyrroline-5-carboxylate + NADH + H+ (R01248, EC 1.5.1.2). Catalysed by pyrroline-5-carboxylate reductase: proC.
- O-Phospho-L-serine => L-Cysteine. O-Phospho-L-serine + Hydrogen sulfide <=> L-Cysteine + Orthophosphate (R07274, EC 2.5.1.47). Catalysed by cysteine synthase: cysK, QL128_16680.
- O-Acetyl-L-serine => S-Sulfo-L-cysteine. O-Acetyl-L-serine + Thiosulfate <=> S-Sulfo-L-cysteine + Acetate (R03132, EC 2.5.1.144). Catalysed by S-sulfo-L-cysteine synthase (O-acetyl-L-serine-dependent): cysM (QL128_06610).
- L-Histidinol => L-Histidine. L-Histidinol + 2 NAD+ + H2O <=> L-Histidine + 2 NADH + 2 H+ (R01158, EC 1.1.1.23). Catalysed by histidinol dehydrogenase: hisD.
- L-Leucine <=> 4-Methyl-2-oxopentanoate. L-Leucine + 2-Oxoglutarate <=> 4-Methyl-2-oxopentanoate + L-Glutamate (R01090, EC 2.6.1.42). Catalysed by branched-chain amino acid aminotransferase: QL128_19770.

This pathway is Biosynthesis of amino acids - Xenorhabdus griffiniae.
KEGG pathway xgr01230
Class: Pathway map

Modules complete in this genome
- Valine/isoleucine biosynthesis, pyruvate => valine / 2-oxobutanoate => isoleucine (M00019)
- Serine biosynthesis, glycerate-3P => serine (M00020)
- Cysteine biosynthesis, serine => cysteine (M00021)
- Shikimate pathway, phosphoenolpyruvate + erythrose-4P => chorismate (M00022)
- Tryptophan biosynthesis, chorismate => tryptophan (M00023)
- Phenylalanine biosynthesis, chorismate => phenylpyruvate => phenylalanine (M00024)
- Tyrosine biosynthesis, chorismate => HPP => tyrosine (M00025)
- Histidine biosynthesis, PRPP => histidine (M00026)
- Ornithine biosynthesis, glutamate => ornithine (M00028)
- Cysteine biosynthesis, homocysteine + serine => cysteine (M00338)
- Citrate cycle, first carbon oxidation, oxaloacetate => 2-oxoglutarate (M00010)
- Glycolysis, core module involving three-carbon compounds (M00002)
- PRPP biosynthesis, ribose-5P => PRPP (M00005)
- Pentose phosphate pathway, non-oxidative phase, fructose-6P => ribose-5P (M00007)
- Proline biosynthesis, glutamate => proline (M00015)
- Isoleucine biosynthesis, threonine => 2-oxobutanoate => isoleucine (M00570)
- Leucine biosynthesis, 2-oxoisovalerate => 2-oxoisocaproate (M00432)
- Arginine biosynthesis, ornithine => arginine (M00844)
